Phospholipid Biosynthesis CL(14:0/16:1(9Z)/18:1(9Z)/14:0) (SMP0585600, PW621874)

Organism: Paraprevotella xylaniphila YIT 11841
Category: Metabolite Pathway / Metabolic
Propagated by homology from SMP0001058

Description:
Phospholipids are membrane components in E. coli. The major phospholipids of E. coli are phosphatidylethanolamine, phosphatidylglycerol, and cardiolipin. All phospholipids contain sn-glycerol-3-phosphate esterified with fatty acids at the sn-1 and sn-2 positions. The reaction starts from a glycerone phosphate (dihydroxyacetone phosphate) produced in glycolysis. The glycerone phosphate is transformed into an sn-glycerol 3-phosphate (glycerol 3 phosphate) by NADPH-driven glycerol-3-phosphate dehydrogenase. sn-Glycerol 3-phosphate is transformed to a 1-acyl-sn-glycerol 3-phosphate (lysophosphatidic acid). This can be achieved by an sn-glycerol-3-phosphate acyltransferase that interacts either with a long-chain acyl-CoA or with an acyl-[acp]. The 1-acyl-sn-glycerol 3-phosphate is transformed into a 1,2-diacyl-sn-glycerol 3-phosphate (phosphatidic acid) through a 1-acylglycerol-3-phosphate O-acyltransferase. This compound is then converted into a CPD-diacylglycerol through a CTP phosphatidate cytididyltransferase. CPD-diacylglycerol can be transformed either into an L-1-phosphatidylserine or an L-1-phosphatidylglycerol-phosphate through a phosphatidylserine synthase or a phosphatidylglycerophosphate synthase, respectively. The L-1-phosphatidylserine transforms into L-1-phosphatidylethanolamine through a phosphatidylserine decarboxylase. On the other hand, L-1-phosphatidylglycerol-phosphate gets transformed into an L-1-phosphatidyl-glycerol through a phosphatidylglycerophosphatase. These 2 products combine to produce a cardiolipin and an ethanolamine. The L-1 phosphatidyl-glycerol can also interact with cardiolipin synthase resulting in a glycerol and a cardiolipin.

Proteins:
Glycerol-3-phosphate dehydrogenase; 1-acyl-sn-glycerol-3-phosphate acyltransferase; Uncharacterized protein; 1,4-Alpha-Glucan branching enzyme; Cardiolipin synthase; Pyruvate dehydrogenase

Genes in the diagram:
HMPREF9442_02545, HMPREF9442_01389, HMPREF9442_01148, HMPREF9442_00692, HMPREF9442_02929, HMPREF9442_03127, HMPREF9442_00061, HMPREF9442_02853, HMPREF9442_03161

Metabolites:
acyl-[acp] ; a holo-[acyl-carrier protein]; Carbon dioxide; CDP-DG(14:0/16:1(9Z)); CDP-DG(18:1(9Z)/14:0); CL(14:0/16:1(9Z)/18:1(9Z)/14:0); Coenzyme A; Cytidine monophosphate; Cytidine triphosphate; Dihydroxyacetone phosphate; Ethanolamine; Glycerol; Glycerol 3-phosphate; Hydrogen Ion; L-Serine; Lipopolysaccharide; LysoPA(14:0/0:0); NADP; NADPH; PA(14:0/16:1(9Z)); Palmitoleyl-CoA; PE(14:0/16:1(9Z)); PG(14:0/16:1(9Z)); PG(18:1(9Z)/14:0); PGP(18:1(9Z)/14:0); Phosphate; Protein; PS(14:0/16:1(9Z)); Pyrophosphate; Tetradecanoyl-CoA ; Water

Reactions among these elements:
1. PG(18:1(9Z)/14:0) + PG(14:0/16:1(9Z)) => Glycerol + CL(14:0/16:1(9Z)/18:1(9Z)/14:0); catalyst: cardiolipin synthase
2. LysoPA(14:0/0:0) + Palmitoleyl-CoA => Coenzyme A + PA(14:0/16:1(9Z)); catalyst: 1-Acyl-sn-glycerol-3-phosphate acyltransferase